MetaCyc:jasmonic acid biosynthesis in an organism or community that the file does not name
Subsystem of Model Exported from COBRA Toolbox (emilpaulitz/PCM), a genome-scale metabolic model of an organism or community that the file does not name. It holds 3 reactions and 7 genes.

1. 13-lipoperoxidase (LOX_h), EC 1.13.11.12
   O2, oxygen [chloroplast] + [FA0101] FA 18:3(9Z,12Z,15Z) [chloroplastMembrane] → [FA0200] FA 18:3;O2 [(9Z,11E,15Z)-(13S)-Hydroperoxyoctadeca-9,11,15-trienoate] [chloroplastMembrane]
   Genes: ATTaz_0_1G59320 or ATTaz_0_1G63960 or ATTaz_0_3G41330

2. Allene oxide synthase (AOS_h), EC 4.2.1.92
   [FA0200] FA 18:3;O2 [(9Z,11E,15Z)-(13S)-Hydroperoxyoctadeca-9,11,15-trienoate] [chloroplastMembrane] → H2O, water [chloroplast] + [FA0200] FA 18:4;O [(9Z)-(13S)-12,13-Epoxyoctadeca-9,11,15-trienoate] [chloroplastMembrane]
   Genes: ATTaz_0_5G41750

3. Allene oxide cyclase (AOX_h), EC 5.3.99.6
   [FA0200] FA 18:4;O [(9Z)-(13S)-12,13-Epoxyoctadeca-9,11,15-trienoate] → [FA0201] FA 18:4;O [(15Z)-12-Oxophyto-10,15-dienoate]  (chloroplastMembrane)
   Genes: ATTaz_0_3G34740 or ATTaz_0_3G34750 or ATTaz_0_3G34760

Genes: ATTaz_0_5G41750, ATTaz_0_3G34740, ATTaz_0_3G34750, ATTaz_0_3G34760, ATTaz_0_1G59320, ATTaz_0_1G63960, ATTaz_0_3G41330